One subsystem of ecModel_batch (SysBioChalmers/EnzymeConstrained_humanModels), a genome-scale metabolic model of Homo sapiens: 21240 reactions and 2308 genes (part 70 of 103).
The model file names no subsystems; reactions are grouped by the subsystem or pathway that their identifiers have in BiGG, VMH, KEGG or MetaCyc, so a group may be only a fragment of its pathway.

reaction | equation | compartment | EC | gene rule | PMID
2-Deoxyuridine 5-Diphosphate:Oxidized-Thioredoxin 2-Oxidoreductase (No1) | 0.000957854 prot_Q7LG56 [extracellular] + pmet_r1431 [mitochondria] => ADP [mitochondria] + thioredoxin [mitochondria] | several | - | RRM2B | -
2-Deoxyuridine 5-Diphosphate:Oxidized-Thioredoxin 2-Oxidoreductase (No2) | 0.000957854 prot_P23921 [extracellular] + pmet_r1431 [mitochondria] => ADP [mitochondria] + thioredoxin [mitochondria] | several | - | RRM1 | -
2-Deoxyuridine 5-Diphosphate:Oxidized-Thioredoxin 2-Oxidoreductase (No3) | 0.000957854 prot_P31350 [extracellular] + pmet_r1431 [mitochondria] => ADP [mitochondria] + thioredoxin [mitochondria] | several | - | RRM2 | -
2-Deoxyuridine 5-Diphosphate:Oxidized-Thioredoxin 2-Oxidoreductase (No1) | 0.000957854 prot_Q7LG56 [extracellular] + pmet_r1432 [mitochondria] => GDP [mitochondria] + thioredoxin [mitochondria] | several | - | RRM2B | -
2-Deoxyuridine 5-Diphosphate:Oxidized-Thioredoxin 2-Oxidoreductase (No2) | 0.000957854 prot_P23921 [extracellular] + pmet_r1432 [mitochondria] => GDP [mitochondria] + thioredoxin [mitochondria] | several | - | RRM1 | -
2-Deoxyuridine 5-Diphosphate:Oxidized-Thioredoxin 2-Oxidoreductase (No3) | 0.000957854 prot_P31350 [extracellular] + pmet_r1432 [mitochondria] => GDP [mitochondria] + thioredoxin [mitochondria] | several | - | RRM2 | -
NADPH:Oxidized-Thioredoxin Oxidoreductase (No1) | 5.96474e-06 prot_Q9NNW7 [extracellular] + pmet_r1433 [mitochondria] => H+ [mitochondria] + mitooxidized thioredoxin [mitochondria] + NADPH [mitochondria] | several | - | TXNRD2 | -
NADPH:Oxidized-Thioredoxin Oxidoreductase (No2) | 5.96474e-06 prot_Q16881 [extracellular] + pmet_r1433 [mitochondria] => H+ [mitochondria] + mitooxidized thioredoxin [mitochondria] + NADPH [mitochondria] | several | - | TXNRD1 | -
Acyl-CoA Oxidase (No1) | 0.00123457 prot_O15254 [extracellular] + pmet_r1446 [mitochondria] => crotonyl-CoA [mitochondria] + ubiquinol [mitochondria] | several | - | ACOX3 | -
Acyl-CoA Oxidase (No2) | 0.00123457 prot_Q15067 [extracellular] + pmet_r1446 [mitochondria] => crotonyl-CoA [mitochondria] + ubiquinol [mitochondria] | several | - | ACOX1 | -
Acyl-CoA Oxidase (No1) | 12.8601 prot_O15254 [extracellular] + pmet_r1447 [mitochondria] => (2E)-dodecenoyl-CoA [mitochondria] + ubiquinol [mitochondria] | several | - | ACOX3 | -
Acyl-CoA Oxidase (No2) | 12.8601 prot_Q15067 [extracellular] + pmet_r1447 [mitochondria] => (2E)-dodecenoyl-CoA [mitochondria] + ubiquinol [mitochondria] | several | - | ACOX1 | -
Acyl-CoA Oxidase (No1) | 8.00512e-05 prot_O15254 [extracellular] + pmet_r1448 [mitochondria] => (2E)-octenoyl-CoA [mitochondria] + ubiquinol [mitochondria] | several | - | ACOX3 | -
Acyl-CoA Oxidase (No2) | 8.00512e-05 prot_Q15067 [extracellular] + pmet_r1448 [mitochondria] => (2E)-octenoyl-CoA [mitochondria] + ubiquinol [mitochondria] | several | - | ACOX1 | -
Acyl-CoA Oxidase (No1) | 12.8601 prot_O15254 [extracellular] + pmet_r1449 [mitochondria] => (2E)-tetradecenoyl-CoA [mitochondria] + ubiquinol [mitochondria] | several | - | ACOX3 | -
Acyl-CoA Oxidase (No2) | 12.8601 prot_Q15067 [extracellular] + pmet_r1449 [mitochondria] => (2E)-tetradecenoyl-CoA [mitochondria] + ubiquinol [mitochondria] | several | - | ACOX1 | -
Acyl-CoA Oxidase (No1) | 0.0031211 prot_O15254 [extracellular] + pmet_r1450 [mitochondria] => (2E)-hexenoyl-CoA [mitochondria] + ubiquinol [mitochondria] | several | - | ACOX3 | -
Acyl-CoA Oxidase (No2) | 0.0031211 prot_Q15067 [extracellular] + pmet_r1450 [mitochondria] => (2E)-hexenoyl-CoA [mitochondria] + ubiquinol [mitochondria] | several | - | ACOX1 | -
Acyl-CoA Oxidase (No1) | 0.000181554 prot_O15254 [extracellular] + pmet_r1451 [mitochondria] => (2E)-decenoyl-CoA [mitochondria] + ubiquinol [mitochondria] | several | - | ACOX3 | -
Acyl-CoA Oxidase (No2) | 0.000181554 prot_Q15067 [extracellular] + pmet_r1451 [mitochondria] => (2E)-decenoyl-CoA [mitochondria] + ubiquinol [mitochondria] | several | - | ACOX1 | -
Long-Chain-Acyl Coenzyme A Dehydrogenase (No1) | 1.87688e-05 prot_P09110 [extracellular] + pmet_r1479 [mitochondria] => (3Z)-dodecenoyl-CoA [mitochondria] + acetyl-CoA [mitochondria] | several | - | ACAA1 | -
Long-Chain-Acyl Coenzyme A Dehydrogenase (No2) | 1.87688e-05 prot_P55084 [extracellular] + pmet_r1479 [mitochondria] => (3Z)-dodecenoyl-CoA [mitochondria] + acetyl-CoA [mitochondria] | several | - | HADHB | -
Long-Chain-Acyl Coenzyme A Dehydrogenase (No3) | 1.87688e-05 prot_P42765 [extracellular] + pmet_r1479 [mitochondria] => (3Z)-dodecenoyl-CoA [mitochondria] + acetyl-CoA [mitochondria] | several | - | ACAA2 | -
Long-Chain-Acyl Coenzyme A Dehydrogenase (No1) | 1.87688e-05 prot_P09110 [extracellular] + pmet_r1481 [mitochondria] => acetyl-CoA [mitochondria] + palmitoleoyl-CoA [mitochondria] | several | - | ACAA1 | -
Long-Chain-Acyl Coenzyme A Dehydrogenase (No2) | 1.87688e-05 prot_P55084 [extracellular] + pmet_r1481 [mitochondria] => acetyl-CoA [mitochondria] + palmitoleoyl-CoA [mitochondria] | several | - | HADHB | -
Long-Chain-Acyl Coenzyme A Dehydrogenase (No3) | 1.87688e-05 prot_P42765 [extracellular] + pmet_r1481 [mitochondria] => acetyl-CoA [mitochondria] + palmitoleoyl-CoA [mitochondria] | several | - | ACAA2 | -
RE1516X (No1) | 12.8601 prot_O15254 [extracellular] + pmet_RE1516X [peroxisome] => FADH2 [peroxisome] + trans,cis,cis-2,9,12-octadecatrienoyl-CoA [peroxisome] | several | - | ACOX3 | -
RE1516X (No2) | 12.8601 prot_Q15067 [extracellular] + pmet_RE1516X [peroxisome] => FADH2 [peroxisome] + trans,cis,cis-2,9,12-octadecatrienoyl-CoA [peroxisome] | several | - | ACOX1 | -
RE1517X (No1) | 12.8601 prot_O15254 [extracellular] + pmet_RE1517X [peroxisome] => FADH2 [peroxisome] + trans,cis,cis-2,7,10-hexadecatrienoyl-CoA [peroxisome] | several | - | ACOX3 | -
RE1517X (No2) | 12.8601 prot_Q15067 [extracellular] + pmet_RE1517X [peroxisome] => FADH2 [peroxisome] + trans,cis,cis-2,7,10-hexadecatrienoyl-CoA [peroxisome] | several | - | ACOX1 | -
RE1518X (No1) | 12.8601 prot_O15254 [extracellular] + pmet_RE1518X [peroxisome] => FADH2 [peroxisome] + trans-2-cis,cis-5,8-tetradecatrienoyl-CoA [peroxisome] | several | - | ACOX3 | -
RE1518X (No2) | 12.8601 prot_Q15067 [extracellular] + pmet_RE1518X [peroxisome] => FADH2 [peroxisome] + trans-2-cis,cis-5,8-tetradecatrienoyl-CoA [peroxisome] | several | - | ACOX1 | -
RE1519X (No1) | 12.8601 prot_O15254 [extracellular] + pmet_RE1519X [peroxisome] => 2-trans-4-cis-decadienoyl-CoA [peroxisome] + FADH2 [peroxisome] | several | - | ACOX3 | -
RE1519X (No2) | 12.8601 prot_Q15067 [extracellular] + pmet_RE1519X [peroxisome] => 2-trans-4-cis-decadienoyl-CoA [peroxisome] + FADH2 [peroxisome] | several | - | ACOX1 | -
Dodecenoyl Coenzyme A Isomerase (No1) | 1.52877e-07 prot_Q08426 [extracellular] + pmet_RE1573M [mitochondria] => trans,cis-lauro-2,6-dienoyl-CoA [mitochondria] | several | - | EHHADH | -
Dodecenoyl Coenzyme A Isomerase (No2) | 1.0175e-05 prot_P42126 [extracellular] + pmet_RE1573M [mitochondria] => trans,cis-lauro-2,6-dienoyl-CoA [mitochondria] | several | - | ECI1 | -
Dodecenoyl Coenzyme A Isomerase (No3) | 1.0175e-05 prot_O75521 [extracellular] + pmet_RE1573M [mitochondria] => trans,cis-lauro-2,6-dienoyl-CoA [mitochondria] | several | - | ECI2 | -
Dodecenoyl Coenzyme A Isomerase (No1) | 1.52877e-07 prot_Q08426 [extracellular] + pmet_RE1573X [peroxisome] => trans,cis-lauro-2,6-dienoyl-CoA [peroxisome] | several | - | EHHADH | -
Dodecenoyl Coenzyme A Isomerase (No2) | 1.0175e-05 prot_O75521 [extracellular] + pmet_RE1573X [peroxisome] => trans,cis-lauro-2,6-dienoyl-CoA [peroxisome] | several | - | ECI2 | -
Steroid Delta-Isomerase (No1) | 0.00231481 prot_P14060 [extracellular] + pmet_RE1796M [mitochondria] => H+ [mitochondria] + NADH [mitochondria] + 7alpha-hydroxycholest-4-en-3-one [mitochondria] | several | - | HSD3B1 | -
Steroid Delta-Isomerase (No2) | 0.00231481 prot_P26439 [extracellular] + pmet_RE1796M [mitochondria] => H+ [mitochondria] + NADH [mitochondria] + 7alpha-hydroxycholest-4-en-3-one [mitochondria] | several | - | HSD3B2 | -
1-Phosphatidylinositol-4-Phosphate 5-Kinase (No1) | 0.026455 prot_P48426 [extracellular] + pmet_RE1957R [endoplasmic reticulum] => ADP [endoplasmic reticulum] + H+ [endoplasmic reticulum] + phosphatidylinositol-3,4,5-trisphosphate [endoplasmic reticulum] | several | - | PIP4K2A | -
1-Phosphatidylinositol-4-Phosphate 5-Kinase (No2) | 0.026455 prot_Q8TBX8 [extracellular] + pmet_RE1957R [endoplasmic reticulum] => ADP [endoplasmic reticulum] + H+ [endoplasmic reticulum] + phosphatidylinositol-3,4,5-trisphosphate [endoplasmic reticulum] | several | - | PIP4K2C | -
1-Phosphatidylinositol-4-Phosphate 5-Kinase (No3) | pmet_RE1957R [endoplasmic reticulum] + 0.026455 prot_P78356 [extracellular] => ADP [endoplasmic reticulum] + H+ [endoplasmic reticulum] + phosphatidylinositol-3,4,5-trisphosphate [endoplasmic reticulum] | several | - | PIP4K2B | -
Palmitoyl Coenzyme A Hydrolase (No1) | 8.41751e-07 prot_Q14032 [extracellular] + pmet_RE2649C [cytosol] => CoA [cytosol] + H+ [cytosol] + propanoate [cytosol] | several | - | BAAT | -
Palmitoyl Coenzyme A Hydrolase (No2) | 8.41751e-07 prot_Q86TX2 [extracellular] + pmet_RE2649C [cytosol] => CoA [cytosol] + H+ [cytosol] + propanoate [cytosol] | several | - | ACOT1 | -
Palmitoyl Coenzyme A Hydrolase (No3) | 1.59642e-07 prot_Q3I5F7 [extracellular] + pmet_RE2649C [cytosol] => CoA [cytosol] + H+ [cytosol] + propanoate [cytosol] | several | - | ACOT6 | -
3-Hydroxyacyl Coenzyme A Dehydrogenase (No1) | 1.52877e-07 prot_Q99714 [extracellular] + pmet_RE2910M [mitochondria] => H+ [mitochondria] + NADH [mitochondria] + 3-Oxolaur-Cis-5-Enoyl Coenzyme A [mitochondria] | several | - | HSD17B10 | -
3-Hydroxyacyl Coenzyme A Dehydrogenase (No2) | 2.38368e-06 prot_P40939 [extracellular] + pmet_RE2910M [mitochondria] => H+ [mitochondria] + NADH [mitochondria] + 3-Oxolaur-Cis-5-Enoyl Coenzyme A [mitochondria] | several | - | HADHA | -
3-Hydroxyacyl Coenzyme A Dehydrogenase (No3) | 1.52877e-07 prot_Q08426 [extracellular] + pmet_RE2910M [mitochondria] => H+ [mitochondria] + NADH [mitochondria] + 3-Oxolaur-Cis-5-Enoyl Coenzyme A [mitochondria] | several | - | EHHADH | -
3-Hydroxyacyl Coenzyme A Dehydrogenase (No4) | 1.41723e-06 prot_P51659 [extracellular] + pmet_RE2910M [mitochondria] => H+ [mitochondria] + NADH [mitochondria] + 3-Oxolaur-Cis-5-Enoyl Coenzyme A [mitochondria] | several | - | HSD17B4 | -
3-Hydroxyacyl Coenzyme A Dehydrogenase (No5) | 1.87688e-05 prot_P55084 [extracellular] + pmet_RE2910M [mitochondria] => H+ [mitochondria] + NADH [mitochondria] + 3-Oxolaur-Cis-5-Enoyl Coenzyme A [mitochondria] | several | - | HADHB | -
3-Hydroxyacyl Coenzyme A Dehydrogenase (No6) | 1.52877e-07 prot_Q16836 [extracellular] + pmet_RE2910M [mitochondria] => H+ [mitochondria] + NADH [mitochondria] + 3-Oxolaur-Cis-5-Enoyl Coenzyme A [mitochondria] | several | - | HADH | -
Long-Chain-Fatty-Acid- Coenzyme A Ligase (No1) | 0.00957854 prot_O60488 [extracellular] + pmet_RE2912M [mitochondria] => AMP [mitochondria] + palmitoleoyl-CoA [mitochondria] + PPi [mitochondria] | several | - | ACSL4 | -
Long-Chain-Fatty-Acid- Coenzyme A Ligase (No2) | 0.00957854 prot_O95573 [extracellular] + pmet_RE2912M [mitochondria] => AMP [mitochondria] + palmitoleoyl-CoA [mitochondria] + PPi [mitochondria] | several | - | ACSL3 | -
Long-Chain-Fatty-Acid- Coenzyme A Ligase (No3) | 0.00957854 prot_P33121 [extracellular] + pmet_RE2912M [mitochondria] => AMP [mitochondria] + palmitoleoyl-CoA [mitochondria] + PPi [mitochondria] | several | - | ACSL1 | -
Long-Chain-Fatty-Acid- Coenzyme A Ligase (No4) | 0.00957854 prot_Q9UKU0 [extracellular] + pmet_RE2912M [mitochondria] => AMP [mitochondria] + palmitoleoyl-CoA [mitochondria] + PPi [mitochondria] | several | - | ACSL6 | -
Long-Chain-Fatty-Acid- Coenzyme A Ligase (No5) | 0.00957854 prot_Q9ULC5 [extracellular] + pmet_RE2912M [mitochondria] => AMP [mitochondria] + palmitoleoyl-CoA [mitochondria] + PPi [mitochondria] | several | - | ACSL5 | -
RE2913X (No1) | 12.8601 prot_O15254 [extracellular] + pmet_RE2913X [peroxisome] => FADH2 [peroxisome] + trans,cis-hexadeca-2,9-dienoyl-CoA [peroxisome] | several | - | ACOX3 | -
RE2913X (No2) | 12.8601 prot_Q15067 [extracellular] + pmet_RE2913X [peroxisome] => FADH2 [peroxisome] + trans,cis-hexadeca-2,9-dienoyl-CoA [peroxisome] | several | - | ACOX1 | -
RE2914X (No1) | 12.8601 prot_O15254 [extracellular] + pmet_RE2914X [peroxisome] => FADH2 [peroxisome] + trans,cis-myristo-2,7-dienoyl-CoA [peroxisome] | several | - | ACOX3 | -
RE2914X (No2) | 12.8601 prot_Q15067 [extracellular] + pmet_RE2914X [peroxisome] => FADH2 [peroxisome] + trans,cis-myristo-2,7-dienoyl-CoA [peroxisome] | several | - | ACOX1 | -
RE2915M (No1) | 0.000123457 prot_P28330 [extracellular] + pmet_RE2915M [mitochondria] => (5Z)-dodecenoyl-CoA [mitochondria] + FAD [mitochondria] | several | - | ACADL | -
RE2915M (No2) | 1.44676e-05 prot_P11310 [extracellular] + pmet_RE2915M [mitochondria] => (5Z)-dodecenoyl-CoA [mitochondria] + FAD [mitochondria] | several | - | ACADM | -
RE2915M (No3) | 12.8601 prot_Q15067 [extracellular] + pmet_RE2915M [mitochondria] => (5Z)-dodecenoyl-CoA [mitochondria] + FAD [mitochondria] | several | - | ACOX1 | -
RE2915M (No4) | 6.82501e-06 prot_P45954 [extracellular] + pmet_RE2915M [mitochondria] => (5Z)-dodecenoyl-CoA [mitochondria] + FAD [mitochondria] | several | - | ACADSB | -
Enoyl Coenzyme A Hydratase (No1) | 2.38368e-06 prot_P40939 [extracellular] + pmet_RE2921M [mitochondria] => 3(S)-3-Hydroxydodecen-(5Z)-Oyl Coenzyme A [mitochondria] | several | - | HADHA | -
Enoyl Coenzyme A Hydratase (No2) | 1.52877e-07 prot_Q08426 [extracellular] + pmet_RE2921M [mitochondria] => 3(S)-3-Hydroxydodecen-(5Z)-Oyl Coenzyme A [mitochondria] | several | - | EHHADH | -
Enoyl Coenzyme A Hydratase (No3) | 4.90167e-08 prot_P30084 [extracellular] + pmet_RE2921M [mitochondria] => 3(S)-3-Hydroxydodecen-(5Z)-Oyl Coenzyme A [mitochondria] | several | - | ECHS1 | -
Enoyl Coenzyme A Hydratase (No4) | 1.87688e-05 prot_P55084 [extracellular] + pmet_RE2921M [mitochondria] => 3(S)-3-Hydroxydodecen-(5Z)-Oyl Coenzyme A [mitochondria] | several | - | HADHB | -
1-Phosphatidylinositol 4-Kinase (No1) | 0.000100281 prot_Q9UBF8 [extracellular] + pmet_RE2972M [mitochondria] => ADP [mitochondria] + H+ [mitochondria] + phosphatidylinositol-4,5-bisphosphate [mitochondria] | several | - | PI4KB | -
1-Phosphatidylinositol 4-Kinase (No2) | 0.000100281 prot_P42356 [extracellular] + pmet_RE2972M [mitochondria] => ADP [mitochondria] + H+ [mitochondria] + phosphatidylinositol-4,5-bisphosphate [mitochondria] | several | - | PI4KA | -
Phosphatidylinositol 3-Kinase (No1) | 7.78089e-07 prot_O00443 [extracellular] + pmet_RE2973N [nucleus] => ADP [nucleus] + H+ [nucleus] + phosphatidylinositol-3,5-bisphosphate [nucleus] | several | - | PIK3C2A | -
Phosphatidylinositol 3-Kinase (No2) | 7.78089e-07 prot_O00750 [extracellular] + pmet_RE2973N [nucleus] => ADP [nucleus] + H+ [nucleus] + phosphatidylinositol-3,5-bisphosphate [nucleus] | several | - | PIK3C2B | -
Dodecenoyl Coenzyme A Isomerase (No1) | 1.52877e-07 prot_Q08426 [extracellular] + pmet_RE2999M [mitochondria] => (3E,5Z,8Z)-Tetradecatrienoyl Coenzyme A [mitochondria] | several | - | EHHADH | -
Dodecenoyl Coenzyme A Isomerase (No2) | 1.0175e-05 prot_P42126 [extracellular] + pmet_RE2999M [mitochondria] => (3E,5Z,8Z)-Tetradecatrienoyl Coenzyme A [mitochondria] | several | - | ECI1 | -
Dodecenoyl Coenzyme A Isomerase (No3) | 1.0175e-05 prot_O75521 [extracellular] + pmet_RE2999M [mitochondria] => (3E,5Z,8Z)-Tetradecatrienoyl Coenzyme A [mitochondria] | several | - | ECI2 | -
Dodecenoyl Coenzyme A Isomerase (No1) | 1.52877e-07 prot_Q08426 [extracellular] + pmet_RE3002X [peroxisome] => trans-3-cis-8,11,14-eicosatetraenoyl-CoA [peroxisome] | several | - | EHHADH | -
Dodecenoyl Coenzyme A Isomerase (No2) | 1.0175e-05 prot_O75521 [extracellular] + pmet_RE3002X [peroxisome] => trans-3-cis-8,11,14-eicosatetraenoyl-CoA [peroxisome] | several | - | ECI2 | -
Dodecenoyl Coenzyme A Isomerase (No1) | 1.52877e-07 prot_Q08426 [extracellular] + pmet_RE3003M [mitochondria] => Trans-3-Cis-8-Tetradecadienoyl Coenzyme A [mitochondria] | several | - | EHHADH | -
Dodecenoyl Coenzyme A Isomerase (No2) | 1.0175e-05 prot_P42126 [extracellular] + pmet_RE3003M [mitochondria] => Trans-3-Cis-8-Tetradecadienoyl Coenzyme A [mitochondria] | several | - | ECI1 | -
Dodecenoyl Coenzyme A Isomerase (No3) | 1.0175e-05 prot_O75521 [extracellular] + pmet_RE3003M [mitochondria] => Trans-3-Cis-8-Tetradecadienoyl Coenzyme A [mitochondria] | several | - | ECI2 | -
Enoyl Coenzyme A Hydratase (No1) | 2.38368e-06 prot_P40939 [extracellular] + pmet_RE3004M [mitochondria] => (3S)-3-Hydroxy-Cis-8-Tetradecenoyl Coenzyme A [mitochondria] | several | - | HADHA | -
Enoyl Coenzyme A Hydratase (No2) | 1.52877e-07 prot_Q08426 [extracellular] + pmet_RE3004M [mitochondria] => (3S)-3-Hydroxy-Cis-8-Tetradecenoyl Coenzyme A [mitochondria] | several | - | EHHADH | -
Enoyl Coenzyme A Hydratase (No3) | 4.90167e-08 prot_P30084 [extracellular] + pmet_RE3004M [mitochondria] => (3S)-3-Hydroxy-Cis-8-Tetradecenoyl Coenzyme A [mitochondria] | several | - | ECHS1 | -
Enoyl Coenzyme A Hydratase (No4) | 1.87688e-05 prot_P55084 [extracellular] + pmet_RE3004M [mitochondria] => (3S)-3-Hydroxy-Cis-8-Tetradecenoyl Coenzyme A [mitochondria] | several | - | HADHB | -
3-Hydroxyacyl Coenzyme A Dehydrogenase (No1) | 1.52877e-07 prot_Q99714 [extracellular] + pmet_RE3005M [mitochondria] => H+ [mitochondria] + NADH [mitochondria] + 3-Oxo-Cis-8-Tetradecenoyl Coenzyme A [mitochondria] | several | - | HSD17B10 | -
3-Hydroxyacyl Coenzyme A Dehydrogenase (No2) | 1.52877e-07 prot_Q08426 [extracellular] + pmet_RE3005M [mitochondria] => H+ [mitochondria] + NADH [mitochondria] + 3-Oxo-Cis-8-Tetradecenoyl Coenzyme A [mitochondria] | several | - | EHHADH | -
3-Hydroxyacyl Coenzyme A Dehydrogenase (No3) | 1.41723e-06 prot_P51659 [extracellular] + pmet_RE3005M [mitochondria] => H+ [mitochondria] + NADH [mitochondria] + 3-Oxo-Cis-8-Tetradecenoyl Coenzyme A [mitochondria] | several | - | HSD17B4 | -
3-Hydroxyacyl Coenzyme A Dehydrogenase (No4) | 1.52877e-07 prot_Q16836 [extracellular] + pmet_RE3005M [mitochondria] => H+ [mitochondria] + NADH [mitochondria] + 3-Oxo-Cis-8-Tetradecenoyl Coenzyme A [mitochondria] | several | - | HADH | -
Acetyl Coenzyme A C-Acyltransferase (No1) | 2.38368e-06 prot_P40939 [extracellular] + pmet_RE3006M [mitochondria] => acetyl-CoA [mitochondria] + Cis-6-Dodecenoyl Coenzyme A [mitochondria] | several | - | HADHA | -
Acetyl Coenzyme A C-Acyltransferase (No2) | 1.87688e-05 prot_P55084 [extracellular] + pmet_RE3006M [mitochondria] => acetyl-CoA [mitochondria] + Cis-6-Dodecenoyl Coenzyme A [mitochondria] | several | - | HADHB | -
Acetyl Coenzyme A C-Acyltransferase (No3) | 1.87688e-05 prot_P42765 [extracellular] + pmet_RE3006M [mitochondria] => acetyl-CoA [mitochondria] + Cis-6-Dodecenoyl Coenzyme A [mitochondria] | several | - | ACAA2 | -
Long-Chain-Fatty-Acid- Coenzyme A Ligase (No1) | 0.00957854 prot_O60488 [extracellular] + pmet_RE3074X [peroxisome] => (2S)-pristanoyl-CoA [peroxisome] + AMP [peroxisome] + PPi [peroxisome] | several | - | ACSL4 | -
Long-Chain-Fatty-Acid- Coenzyme A Ligase (No2) | 0.00957854 prot_O95573 [extracellular] + pmet_RE3074X [peroxisome] => (2S)-pristanoyl-CoA [peroxisome] + AMP [peroxisome] + PPi [peroxisome] | several | - | ACSL3 | -
Long-Chain-Fatty-Acid- Coenzyme A Ligase (No3) | 0.00957854 prot_O14975 [extracellular] + pmet_RE3074X [peroxisome] => (2S)-pristanoyl-CoA [peroxisome] + AMP [peroxisome] + PPi [peroxisome] | several | - | SLC27A2 | -
Long-Chain-Fatty-Acid- Coenzyme A Ligase (No4) | 0.00957854 prot_P33121 [extracellular] + pmet_RE3074X [peroxisome] => (2S)-pristanoyl-CoA [peroxisome] + AMP [peroxisome] + PPi [peroxisome] | several | - | ACSL1 | -
Long-Chain-Fatty-Acid- Coenzyme A Ligase (No5) | 0.00957854 prot_Q9UKU0 [extracellular] + pmet_RE3074X [peroxisome] => (2S)-pristanoyl-CoA [peroxisome] + AMP [peroxisome] + PPi [peroxisome] | several | - | ACSL6 | -
Long-Chain-Fatty-Acid- Coenzyme A Ligase (No6) | 0.00957854 prot_Q9ULC5 [extracellular] + pmet_RE3074X [peroxisome] => (2S)-pristanoyl-CoA [peroxisome] + AMP [peroxisome] + PPi [peroxisome] | several | - | ACSL5 | -
RE3110R (No1) | 0.000102881 prot_Q9NYP7 [extracellular] + pmet_RE3110R [endoplasmic reticulum] => CO2 [endoplasmic reticulum] + CoA [endoplasmic reticulum] + 3-keto-eicosa-8,11,14,17-all-cis-tetraenoyl-CoA [endoplasmic reticulum] | several | - | ELOVL5 | -
RE3110R (No2) | 0.000102881 prot_Q9BW60 [extracellular] + pmet_RE3110R [endoplasmic reticulum] => CO2 [endoplasmic reticulum] + CoA [endoplasmic reticulum] + 3-keto-eicosa-8,11,14,17-all-cis-tetraenoyl-CoA [endoplasmic reticulum] | several | - | ELOVL1 | -
RE3110R (No3) | 0.000102881 prot_Q9H5J4 [extracellular] + pmet_RE3110R [endoplasmic reticulum] => CO2 [endoplasmic reticulum] + CoA [endoplasmic reticulum] + 3-keto-eicosa-8,11,14,17-all-cis-tetraenoyl-CoA [endoplasmic reticulum] | several | - | ELOVL6 | -
RE3110R (No4) | 0.000102881 prot_Q9NXB9 [extracellular] + pmet_RE3110R [endoplasmic reticulum] => CO2 [endoplasmic reticulum] + CoA [endoplasmic reticulum] + 3-keto-eicosa-8,11,14,17-all-cis-tetraenoyl-CoA [endoplasmic reticulum] | several | - | ELOVL2 | -
Long-Chain-Fatty-Acid- Coenzyme A Ligase (No1) | 0.00957854 prot_O60488 [extracellular] + pmet_RE3114R [endoplasmic reticulum] => AMP [endoplasmic reticulum] + linolenoyl-CoA [endoplasmic reticulum] + PPi [endoplasmic reticulum] | several | - | ACSL4 | -
Long-Chain-Fatty-Acid- Coenzyme A Ligase (No2) | 0.00957854 prot_O95573 [extracellular] + pmet_RE3114R [endoplasmic reticulum] => AMP [endoplasmic reticulum] + linolenoyl-CoA [endoplasmic reticulum] + PPi [endoplasmic reticulum] | several | - | ACSL3 | -
Long-Chain-Fatty-Acid- Coenzyme A Ligase (No3) | 0.00957854 prot_O14975 [extracellular] + pmet_RE3114R [endoplasmic reticulum] => AMP [endoplasmic reticulum] + linolenoyl-CoA [endoplasmic reticulum] + PPi [endoplasmic reticulum] | several | - | SLC27A2 | -
Long-Chain-Fatty-Acid- Coenzyme A Ligase (No4) | 0.00957854 prot_P33121 [extracellular] + pmet_RE3114R [endoplasmic reticulum] => AMP [endoplasmic reticulum] + linolenoyl-CoA [endoplasmic reticulum] + PPi [endoplasmic reticulum] | several | - | ACSL1 | -
Long-Chain-Fatty-Acid- Coenzyme A Ligase (No5) | 0.00957854 prot_Q9UKU0 [extracellular] + pmet_RE3114R [endoplasmic reticulum] => AMP [endoplasmic reticulum] + linolenoyl-CoA [endoplasmic reticulum] + PPi [endoplasmic reticulum] | several | - | ACSL6 | -
Long-Chain-Fatty-Acid- Coenzyme A Ligase (No6) | 0.00957854 prot_Q9ULC5 [extracellular] + pmet_RE3114R [endoplasmic reticulum] => AMP [endoplasmic reticulum] + linolenoyl-CoA [endoplasmic reticulum] + PPi [endoplasmic reticulum] | several | - | ACSL5 | -
RE3120R (No1) | 0.000102881 prot_Q9NYP7 [extracellular] + pmet_RE3120R [endoplasmic reticulum] => CO2 [endoplasmic reticulum] + CoA [endoplasmic reticulum] + 3-oxo-docosa-7,10,13,16,19-all-cis-pentaenoyl-CoA [endoplasmic reticulum] | several | - | ELOVL5 | -
RE3120R (No2) | 0.000102881 prot_Q9BW60 [extracellular] + pmet_RE3120R [endoplasmic reticulum] => CO2 [endoplasmic reticulum] + CoA [endoplasmic reticulum] + 3-oxo-docosa-7,10,13,16,19-all-cis-pentaenoyl-CoA [endoplasmic reticulum] | several | - | ELOVL1 | -
RE3120R (No3) | 0.000102881 prot_Q9H5J4 [extracellular] + pmet_RE3120R [endoplasmic reticulum] => CO2 [endoplasmic reticulum] + CoA [endoplasmic reticulum] + 3-oxo-docosa-7,10,13,16,19-all-cis-pentaenoyl-CoA [endoplasmic reticulum] | several | - | ELOVL6 | -
RE3120R (No4) | 0.000102881 prot_Q9NXB9 [extracellular] + pmet_RE3120R [endoplasmic reticulum] => CO2 [endoplasmic reticulum] + CoA [endoplasmic reticulum] + 3-oxo-docosa-7,10,13,16,19-all-cis-pentaenoyl-CoA [endoplasmic reticulum] | several | - | ELOVL2 | -
RE3124C (No1) | 0.000102881 prot_Q9NYP7 [extracellular] + pmet_RE3124C [cytosol] => 3-oxo-tetracosa-9,12,15,18,21-all-cis-pentaenoyl-CoA [cytosol] + CO2 [cytosol] + CoA [cytosol] | several | - | ELOVL5 | -
RE3124C (No2) | 0.000102881 prot_Q9GZR5 [extracellular] + pmet_RE3124C [cytosol] => 3-oxo-tetracosa-9,12,15,18,21-all-cis-pentaenoyl-CoA [cytosol] + CO2 [cytosol] + CoA [cytosol] | several | - | ELOVL4 | -
RE3124C (No3) | 0.000102881 prot_Q9H5J4 [extracellular] + pmet_RE3124C [cytosol] => 3-oxo-tetracosa-9,12,15,18,21-all-cis-pentaenoyl-CoA [cytosol] + CO2 [cytosol] + CoA [cytosol] | several | - | ELOVL6 | -
RE3124C (No4) | 0.000102881 prot_Q9NXB9 [extracellular] + pmet_RE3124C [cytosol] => 3-oxo-tetracosa-9,12,15,18,21-all-cis-pentaenoyl-CoA [cytosol] + CO2 [cytosol] + CoA [cytosol] | several | - | ELOVL2 | -
Long-Chain-Fatty-Acid- Coenzyme A Ligase (No1) | 0.00957854 prot_O60488 [extracellular] + pmet_RE3132R [endoplasmic reticulum] => (5Z,8Z,11Z,14Z,17Z)-eicosapentaenoyl-CoA [endoplasmic reticulum] + AMP [endoplasmic reticulum] + PPi [endoplasmic reticulum] | several | - | ACSL4 | -
Long-Chain-Fatty-Acid- Coenzyme A Ligase (No2) | 0.00957854 prot_O95573 [extracellular] + pmet_RE3132R [endoplasmic reticulum] => (5Z,8Z,11Z,14Z,17Z)-eicosapentaenoyl-CoA [endoplasmic reticulum] + AMP [endoplasmic reticulum] + PPi [endoplasmic reticulum] | several | - | ACSL3 | -
Long-Chain-Fatty-Acid- Coenzyme A Ligase (No3) | 0.00957854 prot_O14975 [extracellular] + pmet_RE3132R [endoplasmic reticulum] => (5Z,8Z,11Z,14Z,17Z)-eicosapentaenoyl-CoA [endoplasmic reticulum] + AMP [endoplasmic reticulum] + PPi [endoplasmic reticulum] | several | - | SLC27A2 | -
Long-Chain-Fatty-Acid- Coenzyme A Ligase (No4) | 0.00957854 prot_P33121 [extracellular] + pmet_RE3132R [endoplasmic reticulum] => (5Z,8Z,11Z,14Z,17Z)-eicosapentaenoyl-CoA [endoplasmic reticulum] + AMP [endoplasmic reticulum] + PPi [endoplasmic reticulum] | several | - | ACSL1 | -
Long-Chain-Fatty-Acid- Coenzyme A Ligase (No5) | 0.00957854 prot_Q9UKU0 [extracellular] + pmet_RE3132R [endoplasmic reticulum] => (5Z,8Z,11Z,14Z,17Z)-eicosapentaenoyl-CoA [endoplasmic reticulum] + AMP [endoplasmic reticulum] + PPi [endoplasmic reticulum] | several | - | ACSL6 | -
Long-Chain-Fatty-Acid- Coenzyme A Ligase (No6) | 0.00957854 prot_Q9ULC5 [extracellular] + pmet_RE3132R [endoplasmic reticulum] => (5Z,8Z,11Z,14Z,17Z)-eicosapentaenoyl-CoA [endoplasmic reticulum] + AMP [endoplasmic reticulum] + PPi [endoplasmic reticulum] | several | - | ACSL5 | -
RE3148C (No1) | 0.000102881 prot_Q9NYP7 [extracellular] + pmet_RE3148C [cytosol] => 3-oxo-tetracosa-9,12,15,18,21-all-cis-pentaenoyl-CoA [cytosol] + CO2 [cytosol] + CoA [cytosol] + H+ [cytosol] | several | - | ELOVL5 | -
RE3148C (No2) | 0.000102881 prot_Q9GZR5 [extracellular] + pmet_RE3148C [cytosol] => 3-oxo-tetracosa-9,12,15,18,21-all-cis-pentaenoyl-CoA [cytosol] + CO2 [cytosol] + CoA [cytosol] + H+ [cytosol] | several | - | ELOVL4 | -
RE3148C (No3) | 0.000102881 prot_Q9H5J4 [extracellular] + pmet_RE3148C [cytosol] => 3-oxo-tetracosa-9,12,15,18,21-all-cis-pentaenoyl-CoA [cytosol] + CO2 [cytosol] + CoA [cytosol] + H+ [cytosol] | several | - | ELOVL6 | -
RE3148C (No4) | 0.000102881 prot_Q9NXB9 [extracellular] + pmet_RE3148C [cytosol] => 3-oxo-tetracosa-9,12,15,18,21-all-cis-pentaenoyl-CoA [cytosol] + CO2 [cytosol] + CoA [cytosol] + H+ [cytosol] | several | - | ELOVL2 | -
RE3161R (No1) | 0.000102881 prot_Q9NYP7 [extracellular] + pmet_RE3161R [endoplasmic reticulum] => CO2 [endoplasmic reticulum] + CoA [endoplasmic reticulum] + 3-oxoeicosa-cis,cis-11,14-dienoyl-CoA [endoplasmic reticulum] | several | - | ELOVL5 | -
RE3161R (No2) | 0.000102881 prot_Q9BW60 [extracellular] + pmet_RE3161R [endoplasmic reticulum] => CO2 [endoplasmic reticulum] + CoA [endoplasmic reticulum] + 3-oxoeicosa-cis,cis-11,14-dienoyl-CoA [endoplasmic reticulum] | several | - | ELOVL1 | -
RE3161R (No3) | 0.000102881 prot_Q9H5J4 [extracellular] + pmet_RE3161R [endoplasmic reticulum] => CO2 [endoplasmic reticulum] + CoA [endoplasmic reticulum] + 3-oxoeicosa-cis,cis-11,14-dienoyl-CoA [endoplasmic reticulum] | several | - | ELOVL6 | -
RE3161R (No4) | 0.000102881 prot_Q9NXB9 [extracellular] + pmet_RE3161R [endoplasmic reticulum] => CO2 [endoplasmic reticulum] + CoA [endoplasmic reticulum] + 3-oxoeicosa-cis,cis-11,14-dienoyl-CoA [endoplasmic reticulum] | several | - | ELOVL2 | -
RE3165R (No1) | 0.000102881 prot_Q9NYP7 [extracellular] + pmet_RE3165R [endoplasmic reticulum] => CO2 [endoplasmic reticulum] + CoA [endoplasmic reticulum] + 3-oxo-docosa-cis,cis,cis-10,13,16-trienoyl-CoA [endoplasmic reticulum] | several | - | ELOVL5 | -
RE3165R (No2) | 0.000102881 prot_Q9BW60 [extracellular] + pmet_RE3165R [endoplasmic reticulum] => CO2 [endoplasmic reticulum] + CoA [endoplasmic reticulum] + 3-oxo-docosa-cis,cis,cis-10,13,16-trienoyl-CoA [endoplasmic reticulum] | several | - | ELOVL1 | -
RE3165R (No3) | 0.000102881 prot_Q9H5J4 [extracellular] + pmet_RE3165R [endoplasmic reticulum] => CO2 [endoplasmic reticulum] + CoA [endoplasmic reticulum] + 3-oxo-docosa-cis,cis,cis-10,13,16-trienoyl-CoA [endoplasmic reticulum] | several | - | ELOVL6 | -
RE3165R (No4) | 0.000102881 prot_Q9NXB9 [extracellular] + pmet_RE3165R [endoplasmic reticulum] => CO2 [endoplasmic reticulum] + CoA [endoplasmic reticulum] + 3-oxo-docosa-cis,cis,cis-10,13,16-trienoyl-CoA [endoplasmic reticulum] | several | - | ELOVL2 | -
RE3170R (No1) | 0.000102881 prot_Q9NYP7 [extracellular] + pmet_RE3170R [endoplasmic reticulum] => CO2 [endoplasmic reticulum] + CoA [endoplasmic reticulum] + 3-oxo-docosa-10,13,16,19-all-cis-tetraenoyl-CoA [endoplasmic reticulum] | several | - | ELOVL5 | -
RE3170R (No2) | 0.000102881 prot_Q9BW60 [extracellular] + pmet_RE3170R [endoplasmic reticulum] => CO2 [endoplasmic reticulum] + CoA [endoplasmic reticulum] + 3-oxo-docosa-10,13,16,19-all-cis-tetraenoyl-CoA [endoplasmic reticulum] | several | - | ELOVL1 | -
RE3170R (No3) | 0.000102881 prot_Q9H5J4 [extracellular] + pmet_RE3170R [endoplasmic reticulum] => CO2 [endoplasmic reticulum] + CoA [endoplasmic reticulum] + 3-oxo-docosa-10,13,16,19-all-cis-tetraenoyl-CoA [endoplasmic reticulum] | several | - | ELOVL6 | -
RE3170R (No4) | 0.000102881 prot_Q9NXB9 [extracellular] + pmet_RE3170R [endoplasmic reticulum] => CO2 [endoplasmic reticulum] + CoA [endoplasmic reticulum] + 3-oxo-docosa-10,13,16,19-all-cis-tetraenoyl-CoA [endoplasmic reticulum] | several | - | ELOVL2 | -
RE3174C (No1) | 0.000102881 prot_Q9NYP7 [extracellular] + pmet_RE3174C [cytosol] => 3-oxo-tetracosa-12,15,18,21-all-cis-tetraenoyl-CoA [cytosol] + CO2 [cytosol] + CoA [cytosol] | several | - | ELOVL5 | -
RE3174C (No2) | 0.000102881 prot_Q9GZR5 [extracellular] + pmet_RE3174C [cytosol] => 3-oxo-tetracosa-12,15,18,21-all-cis-tetraenoyl-CoA [cytosol] + CO2 [cytosol] + CoA [cytosol] | several | - | ELOVL4 | -
RE3174C (No3) | 0.000102881 prot_Q9H5J4 [extracellular] + pmet_RE3174C [cytosol] => 3-oxo-tetracosa-12,15,18,21-all-cis-tetraenoyl-CoA [cytosol] + CO2 [cytosol] + CoA [cytosol] | several | - | ELOVL6 | -
RE3174C (No4) | 0.000102881 prot_Q9NXB9 [extracellular] + pmet_RE3174C [cytosol] => 3-oxo-tetracosa-12,15,18,21-all-cis-tetraenoyl-CoA [cytosol] + CO2 [cytosol] + CoA [cytosol] | several | - | ELOVL2 | -
RE3174R (No1) | 0.000102881 prot_Q9NYP7 [extracellular] + pmet_RE3174R [endoplasmic reticulum] => CO2 [endoplasmic reticulum] + CoA [endoplasmic reticulum] + 3-oxo-tetracosa-12,15,18,21-all-cis-tetraenoyl-CoA [endoplasmic reticulum] | several | - | ELOVL5 | -
RE3174R (No2) | 0.000102881 prot_Q9BW60 [extracellular] + pmet_RE3174R [endoplasmic reticulum] => CO2 [endoplasmic reticulum] + CoA [endoplasmic reticulum] + 3-oxo-tetracosa-12,15,18,21-all-cis-tetraenoyl-CoA [endoplasmic reticulum] | several | - | ELOVL1 | -
RE3174R (No3) | 0.000102881 prot_Q9H5J4 [extracellular] + pmet_RE3174R [endoplasmic reticulum] => CO2 [endoplasmic reticulum] + CoA [endoplasmic reticulum] + 3-oxo-tetracosa-12,15,18,21-all-cis-tetraenoyl-CoA [endoplasmic reticulum] | several | - | ELOVL6 | -
RE3174R (No4) | 0.000102881 prot_Q9NXB9 [extracellular] + pmet_RE3174R [endoplasmic reticulum] => CO2 [endoplasmic reticulum] + CoA [endoplasmic reticulum] + 3-oxo-tetracosa-12,15,18,21-all-cis-tetraenoyl-CoA [endoplasmic reticulum] | several | - | ELOVL2 | -
RE3224R (No1) | 0.000102881 prot_Q9NYP7 [extracellular] + pmet_RE3224R [endoplasmic reticulum] => CO2 [endoplasmic reticulum] + CoA [endoplasmic reticulum] + 3-oxo-11-cis-eicosenoyl-CoA [endoplasmic reticulum] | several | - | ELOVL5 | -
RE3224R (No2) | 0.000102881 prot_Q9BW60 [extracellular] + pmet_RE3224R [endoplasmic reticulum] => CO2 [endoplasmic reticulum] + CoA [endoplasmic reticulum] + 3-oxo-11-cis-eicosenoyl-CoA [endoplasmic reticulum] | several | - | ELOVL1 | -
RE3224R (No3) | 0.000102881 prot_Q9H5J4 [extracellular] + pmet_RE3224R [endoplasmic reticulum] => CO2 [endoplasmic reticulum] + CoA [endoplasmic reticulum] + 3-oxo-11-cis-eicosenoyl-CoA [endoplasmic reticulum] | several | - | ELOVL6 | -
RE3224R (No4) | 0.000102881 prot_Q9NXB9 [extracellular] + pmet_RE3224R [endoplasmic reticulum] => CO2 [endoplasmic reticulum] + CoA [endoplasmic reticulum] + 3-oxo-11-cis-eicosenoyl-CoA [endoplasmic reticulum] | several | - | ELOVL2 | -
RE3225R (No1) | 0.000102881 prot_Q9NYP7 [extracellular] + pmet_RE3225R [endoplasmic reticulum] => CO2 [endoplasmic reticulum] + CoA [endoplasmic reticulum] + 3-oxo-13cis-docosenoyl-CoA [endoplasmic reticulum] | several | - | ELOVL5 | -
RE3225R (No2) | 0.000102881 prot_Q9BW60 [extracellular] + pmet_RE3225R [endoplasmic reticulum] => CO2 [endoplasmic reticulum] + CoA [endoplasmic reticulum] + 3-oxo-13cis-docosenoyl-CoA [endoplasmic reticulum] | several | - | ELOVL1 | -
RE3225R (No3) | 0.000102881 prot_Q9H5J4 [extracellular] + pmet_RE3225R [endoplasmic reticulum] => CO2 [endoplasmic reticulum] + CoA [endoplasmic reticulum] + 3-oxo-13cis-docosenoyl-CoA [endoplasmic reticulum] | several | - | ELOVL6 | -
RE3225R (No4) | 0.000102881 prot_Q9NXB9 [extracellular] + pmet_RE3225R [endoplasmic reticulum] => CO2 [endoplasmic reticulum] + CoA [endoplasmic reticulum] + 3-oxo-13cis-docosenoyl-CoA [endoplasmic reticulum] | several | - | ELOVL2 | -
RE3226R (No1) | 0.000102881 prot_Q9NYP7 [extracellular] + pmet_RE3226R [endoplasmic reticulum] => CO2 [endoplasmic reticulum] + CoA [endoplasmic reticulum] + 3-oxo-cis-15-tetracosaenoyl-CoA [endoplasmic reticulum] | several | - | ELOVL5 | -
RE3226R (No2) | 0.000102881 prot_Q9BW60 [extracellular] + pmet_RE3226R [endoplasmic reticulum] => CO2 [endoplasmic reticulum] + CoA [endoplasmic reticulum] + 3-oxo-cis-15-tetracosaenoyl-CoA [endoplasmic reticulum] | several | - | ELOVL1 | -
RE3226R (No3) | 0.000102881 prot_Q9H5J4 [extracellular] + pmet_RE3226R [endoplasmic reticulum] => CO2 [endoplasmic reticulum] + CoA [endoplasmic reticulum] + 3-oxo-cis-15-tetracosaenoyl-CoA [endoplasmic reticulum] | several | - | ELOVL6 | -
RE3226R (No4) | 0.000102881 prot_Q9NXB9 [extracellular] + pmet_RE3226R [endoplasmic reticulum] => CO2 [endoplasmic reticulum] + CoA [endoplasmic reticulum] + 3-oxo-cis-15-tetracosaenoyl-CoA [endoplasmic reticulum] | several | - | ELOVL2 | -
RE3241C (No1) | 0.000102881 prot_Q9NYP7 [extracellular] + pmet_RE3241C [cytosol] => CO2 [cytosol] + CoA [cytosol] + 3-Oxo-Cis-9-Octadecenoyl Coenzyme A [cytosol] | several | - | ELOVL5 | -
RE3241C (No2) | 0.000102881 prot_Q9GZR5 [extracellular] + pmet_RE3241C [cytosol] => CO2 [cytosol] + CoA [cytosol] + 3-Oxo-Cis-9-Octadecenoyl Coenzyme A [cytosol] | several | - | ELOVL4 | -
RE3241C (No3) | 0.000102881 prot_Q9H5J4 [extracellular] + pmet_RE3241C [cytosol] => CO2 [cytosol] + CoA [cytosol] + 3-Oxo-Cis-9-Octadecenoyl Coenzyme A [cytosol] | several | - | ELOVL6 | -
RE3241C (No4) | 0.000102881 prot_Q9NXB9 [extracellular] + pmet_RE3241C [cytosol] => CO2 [cytosol] + CoA [cytosol] + 3-Oxo-Cis-9-Octadecenoyl Coenzyme A [cytosol] | several | - | ELOVL2 | -
RE3241R (No1) | 0.000102881 prot_Q9NYP7 [extracellular] + pmet_RE3241R [endoplasmic reticulum] => CO2 [endoplasmic reticulum] + CoA [endoplasmic reticulum] + 3-Oxo-Cis-9-Octadecenoyl Coenzyme A [endoplasmic reticulum] | several | - | ELOVL5 | -
RE3241R (No2) | 0.000102881 prot_Q9BW60 [extracellular] + pmet_RE3241R [endoplasmic reticulum] => CO2 [endoplasmic reticulum] + CoA [endoplasmic reticulum] + 3-Oxo-Cis-9-Octadecenoyl Coenzyme A [endoplasmic reticulum] | several | - | ELOVL1 | -
RE3241R (No3) | 0.000102881 prot_Q9H5J4 [extracellular] + pmet_RE3241R [endoplasmic reticulum] => CO2 [endoplasmic reticulum] + CoA [endoplasmic reticulum] + 3-Oxo-Cis-9-Octadecenoyl Coenzyme A [endoplasmic reticulum] | several | - | ELOVL6 | -
RE3241R (No4) | 0.000102881 prot_Q9NXB9 [extracellular] + pmet_RE3241R [endoplasmic reticulum] => CO2 [endoplasmic reticulum] + CoA [endoplasmic reticulum] + 3-Oxo-Cis-9-Octadecenoyl Coenzyme A [endoplasmic reticulum] | several | - | ELOVL2 | -
Long-Chain-Fatty-Acid- Coenzyme A Ligase (No1) | 0.00957854 prot_O60488 [extracellular] + pmet_RE3335M [mitochondria] => 5-oxo-12(R)-hydroxy-eicosa-(8E,10E,14Z)-trienoyl-CoA [mitochondria] + AMP [mitochondria] + PPi [mitochondria] | several | - | ACSL4 | -
Long-Chain-Fatty-Acid- Coenzyme A Ligase (No2) | 0.00957854 prot_O95573 [extracellular] + pmet_RE3335M [mitochondria] => 5-oxo-12(R)-hydroxy-eicosa-(8E,10E,14Z)-trienoyl-CoA [mitochondria] + AMP [mitochondria] + PPi [mitochondria] | several | - | ACSL3 | -
Long-Chain-Fatty-Acid- Coenzyme A Ligase (No3) | 0.00957854 prot_P33121 [extracellular] + pmet_RE3335M [mitochondria] => 5-oxo-12(R)-hydroxy-eicosa-(8E,10E,14Z)-trienoyl-CoA [mitochondria] + AMP [mitochondria] + PPi [mitochondria] | several | - | ACSL1 | -
Long-Chain-Fatty-Acid- Coenzyme A Ligase (No4) | 0.00957854 prot_Q9UKU0 [extracellular] + pmet_RE3335M [mitochondria] => 5-oxo-12(R)-hydroxy-eicosa-(8E,10E,14Z)-trienoyl-CoA [mitochondria] + AMP [mitochondria] + PPi [mitochondria] | several | - | ACSL6 | -
Long-Chain-Fatty-Acid- Coenzyme A Ligase (No5) | 0.00957854 prot_Q9ULC5 [extracellular] + pmet_RE3335M [mitochondria] => 5-oxo-12(R)-hydroxy-eicosa-(8E,10E,14Z)-trienoyl-CoA [mitochondria] + AMP [mitochondria] + PPi [mitochondria] | several | - | ACSL5 | -

Subsystem: Transport